One subsystem of AGORA2 Streptococcus pneumoniae BS457, a genome-scale metabolic model of Streptococcus pneumoniae BS457, version 2.01: 8 reactions and 2 genes.

- Water + Melibiose → D-Galactose + D-glucose in the cytosol. a-galactosidase (melibiose) (EC 3.2.1.22), encoded by CGSSPBS457_RS15955 or CGSSPBS457_RS20880.
- Water + Stachyose ⇌ D-Galactose + Raffinose in the cytosol. a-galactosidase (stachyose) (EC 3.2.1.22), encoded by CGSSPBS457_RS20880 or CGSSPBS457_RS15955.
- Water + Raffinose → D-Galactose + Sucrose in the cytosol. Raffinose galactohydrolase (EC 3.2.1.22), encoded by CGSSPBS457_RS15955 or CGSSPBS457_RS20880.
- Water + Sucrose → D-Fructose + D-glucose in the cytosol. sucrose hydrolyzing enzyme (EC 3.2.1.26), no gene assigned.
- 29 Water + Chicory inulin → 29 D-Fructose + D-glucose in the cytosol. Inulin degradation by beta-2->1-fructanase, no gene assigned.
- 2 Water + Kestose (2 fru, 1 glc inulin-type fructo-oligosaccharide) → 2 D-Fructose + D-glucose in the extracellular space. Beta-2-1 fructan degradation, extracellular (EC 3.2.1.65), no gene assigned.
- 4 Water + Kestopentaose (4 fru, 1 glc inulin-type fructo-oligosaccharide) → 4 D-Fructose + D-glucose in the extracellular space. Beta-2-1 fructan degradation, extracellular (EC 3.2.1.65), no gene assigned.
- 3 Water + Kestotetraose (3 fru, 1 glc inulin-type fructo-oligosaccharide) → 3 D-Fructose + D-glucose in the extracellular space. Beta-2-1 fructan degradation, extracellular (EC 3.2.1.65), no gene assigned.

Genes: CGSSPBS457_RS15955, CGSSPBS457_RS20880

Subsystem: Plant polysaccharide degradation